Path2Models BMID000000140905: Porphyrin and chlorophyll metabolism
Organism: Homo sapiens
25 reactions and 60 genes.
The model assigns no subsystems; reactions are grouped by the KEGG pathway of their KEGG reaction, so a group may be only a fragment of its pathway. Arrows are two-way because the pipeline did not curate directions.

reaction | equation | compartment | EC | gene rule | PMID
MNXR628_i: succinyl-CoA:glycine C-succinyltransferase (decarboxylating) | H(+) + glycine + succinyl-CoA(5-) ⇌ CoA + CO(2) + 5-aminolevulinate | intracellular | 2.3.1.37 | ALAS1 or ALAS2 | -
MNXR4380_i: 5-aminolevulinate hydro-lyase (adding 5-aminolevulinate and cyclizing; porphobilinogen-forming) | H(+) + 2 H2O + porphobilinogen(1-) ⇌ 2 5-aminolevulinate | intracellular | 4.2.1.24 | ALAD or MetaCyc_HS07501_MONOMER | -
MNXR1272_i: Coproporphyrinogen:oxygen oxidoreductase(decarboxylating) | 2 H(+) + dioxygen + coproporphyrinogen III(4-) ⇌ 2 CO(2) + 2 H2O + protoporphyrinogen(2-) | intracellular | 1.3.3.3 | CPOX or MetaCyc_HS01369_MONOMER | -
MNXR5288_i: Uroporphyrinogen-III carboxy-lyase | 4 H(+) + uroporphyrinogen III(8-) ⇌ 4 CO(2) + coproporphyrinogen III(4-) | intracellular | 4.1.1.37 | UROD or MetaCyc_HS04993_MONOMER | -
MNXR5289_i: Uroporphyrinogen I carboxy-lyase | 4 H(+) + uroporphyrinogen I ⇌ 4 CO(2) + coproporphyrinogen I | intracellular | 4.1.1.37 | UROD or MetaCyc_HS04993_MONOMER | -
MNXR1273_i: coproporphyrinogen-III:S-adenosyl-L-methionine oxidoreductase(decarboxylating) | 2 CO(2) + 2 5'-deoxyadenosine + protoporphyrinogen(2-) + 2 L-methionine zwitterion ⇌ 2 S-adenosyl-L-methionine + coproporphyrinogen III(4-) | intracellular | 1.3.99.22 | CPOX or MetaCyc_HS01369_MONOMER | -
MNXR56673_i: protoporphyrinogen-IX:oxygen oxidoreductase | 3 hydrogen peroxide + Protoporphyrin ⇌ protoporphyrinogen(2-) + 3 dioxygen | intracellular | 1.3.3.4 | PPOX or MetaCyc_HS07011_MONOMER | -
MNXR2250_i: Fe(II):oxygen oxidoreductase | 4 H(+) + 4 Fe(2+) + dioxygen ⇌ 4 Fe(3+) + 2 H2O | intracellular | 1.16.3.1 | CP or FTH1 or FTL or FTMT or MetaCyc_ENSG00000089472_MONOMER or MetaCyc_HS11677_MONOMER or MetaCyc_HS09677_MONOMER or MetaCyc_HS00590_MONOMER | -
MNXR59514_i: Hemoglobin:oxygen oxidoreductase (alpha-methylene-oxydizing, hydroxylating) | Fe(3+) + 3 H2O + carbon monoxide(1+) + biliverdin(2-) + FAD + globin ⇌ FADH2 + 3 dioxygen + hemoglobin | intracellular | 1.14.99.3 | HMOX1 or HMOX2 | -
MNXR61165_i: protoporphyrinogen IX:menaquinone oxidoreductase | Protoporphyrin + 3 Menaquinol ⇌ protoporphyrinogen(2-) + 3 Menaquinone | intracellular | 1.3.5.3 | PPOX | -
MNXR5441_i: Bilirubin:NAD+ oxidoreductase | H(+) + NADH(2-) + biliverdin(2-) ⇌ bilirubin(2-) + NAD(+) | intracellular | 1.3.1.24 | BLVRA or BLVRB | -
MNXR56016_i: UDPglucuronate beta-D-glucuronosyltransferase(acceptor-unspecific) | bilirubin(2-) + 2 UDP-alpha-D-glucuronate(3-) ⇌ bis(beta-glucosyluronate)bilirubin + 2 UDP | intracellular | 2.4.1.17 | UGT2B11 or UGT2A1 or UGT2B28 or UGT1A10 or UGT1A8 or UGT1A7 or UGT1A6 or UGT1A5 or UGT1A9 or UGT1A4 or UGT1A1 or UGT1A3 or UGT2A2 or UGT2B4 or UGT2B7 or UGT2B10 or UGT2B15 or UGT2B17 or UGT2A3 | -
MNXR59751_i: Bilirubin beta-diglucuronide glucuronosohydrolase | bis(beta-glucosyluronate)bilirubin + 2 H2O + 3 AH2 ⇌ 2 D-glucopyranuronate + 3 an oxidized electron acceptor + D-Urobilinogen | intracellular | 1.-.-.-, 3.2.1.31 | GUSB | -
MNXR956_i: Bilirubin:NADP+ oxidoreductase | H(+) + biliverdin(2-) + NADPH ⇌ NADP(+) + bilirubin(2-) | intracellular | 1.3.1.24 | BLVRA or BLVRB or MetaCyc_HS01670_MONOMER or MetaCyc_HS02928_MONOMER | -
MNXR59369_i: Cytochrome c apocytochrome-c-lyase | holocytochrome c ⇌ heme b + Apocytochrome c | intracellular | 4.4.1.17 | HCCS | -
MNXR55622_i: protoheme IX farnesyltransferase | H2O + heme b + Farnesyl diphosphate ⇌ diphosphate(3-) + ferroheme o | intracellular | 2.5.1.- | COX10 or MetaCyc_HS00191_MONOMER | -
MNXR2936_i: R07412 | ferroheme o ⇌ heme a | intracellular | - | COX15 | -
MNXR48752_i: L-glutamate:tRNA(Glu) ligase (AMP-forming) | ATP + L-glutamate + tRNA(Glu) ⇌ diphosphate(3-) + AMP + L-glutamyl-tRNA(Glu) | intracellular | 6.1.1.17, 6.1.1.24 | EARS2 or EPRS1 or MetaCyc_HS02494_MONOMER or MetaCyc_HS06187_MONOMER | -
MNXR55401_i: protoheme ferro-lyase (protoporphyrin-forming) | 2 H(+) + heme b ⇌ Fe(2+) + Protoporphyrin | intracellular | 4.99.1.1 | FECH or MetaCyc_HS00891_MONOMER | -
MNXR5287_i: Hydroxymethylbilane hydro-lyase(cyclizing) | H2O + uroporphyrinogen III(8-) ⇌ preuroporphyrinogen(8-) | intracellular | 4.2.1.75 | UROS | -
MNXR2980_i: porphobilinogen:(4-[2-carboxyethyl]-3-[carboxymethyl]pyrrol-2-yl)methyltransferase (hydrolysing) | H2O + 4 porphobilinogen(1-) ⇌ 4 NH4(+) + preuroporphyrinogen(8-) | intracellular | 2.5.1.61, 4.2.1.24, 4.3.1.8 | HMBS | -
MNXR55175_i: ATP:cob(I)yrinic acid-a,c-diamide Cobeta-adenosyltransferase | H(+) + ATP + Cob(I)yrinate a,c diamide ⇌ adenosylcob(III)yrinate a,c-diamide + triphosphate(4-) | intracellular | 2.5.1.17 | MMAB | -
MNXR1053_i: ATP:cobinamide Cobeta-adenosyltransferase | H(+) + cob(I)inamide + ATP ⇌ triphosphate(4-) + adenosylcobinamide | intracellular | 2.5.1.17 | MMAB or MetaCyc_HS11957_MONOMER or MetaCyc_HS13779_MONOMER | -
MNXR39725_i: ATP:cob(I)alamin Co-beta-adenosyltransferase | H(+) + ATP + cob(I)alamin ⇌ triphosphate(4-) + adenosylcobalamin | intracellular | 2.5.1.17 | MetaCyc_HS11957_MONOMER or MetaCyc_HS13779_MONOMER | -
MNXR61031_i: 7(1)-hydroxychlorophyll a:ferredoxin oxidoreductase | 2 H(+) + 71-hydroxychlorophyll a + 2 reduced ferredoxin ⇌ 2 oxidized ferredoxin + H2O + chlorophyll a | intracellular | 1.17.7.2 | MetaCyc_ENSG00000154639_MONOMER | -

Genes: ALAS1, ALAS2, CPOX, MetaCyc_HS01369_MONOMER, GUSB, UGT2B11, UGT2A1, UGT2B28, UGT1A10, UGT1A8, UGT1A7, UGT1A6, UGT1A5, UGT1A9, UGT1A4, UGT1A1, UGT1A3, UGT2A2, UGT2B4, UGT2B7, UGT2B10, UGT2B15, UGT2B17, UGT2A3, BLVRA, BLVRB, MetaCyc_HS01670_MONOMER, MetaCyc_HS02928_MONOMER, HCCS, COX10, MetaCyc_HS00191_MONOMER, FECH, MetaCyc_HS00891_MONOMER, CP, FTH1, FTL, FTMT, MetaCyc_ENSG00000089472_MONOMER, MetaCyc_HS11677_MONOMER, MetaCyc_HS09677_MONOMER, MetaCyc_HS00590_MONOMER, PPOX, MetaCyc_HS07011_MONOMER, UROD, MetaCyc_HS04993_MONOMER, UROS, HMBS, ALAD, MetaCyc_HS07501_MONOMER, EARS2, EPRS1, MetaCyc_HS02494_MONOMER, MetaCyc_HS06187_MONOMER, MMAB, MetaCyc_HS11957_MONOMER, MetaCyc_HS13779_MONOMER, COX15, HMOX1, HMOX2, MetaCyc_ENSG00000154639_MONOMER